One subsystem of MGYG000311580.gff (ParkinsonLab/ChickenGIT_modeling), a genome-scale metabolic model of an organism or community that the file does not name: 7 reactions and 3 genes.

reaction | equation | compartment | EC | gene rule | PMID
D-glucose-6-phosphate aldose-ketose-isomerase | D-glucose-6-phosphate <=> D-fructose-6-phosphate | cytosol | 5.3.1.9 | MGYG000311580_18_4418_5785 | -
L-glutamine:D-fructose-6-phosphate isomerase (deaminating) | L-Glutamine + D-fructose-6-phosphate <=> L-Glutamate + D-Glucosamine phosphate | cytosol | 2.6.1.16, 5.3.1.19 | MGYG000311580_19_20519_18735 | -
L-glutamine:D-fructose-6-phosphate isomerase (deaminating) | L-Glutamine + 6-O-phosphonato-beta-D-fructofuranose <=> L-Glutamate + D-Glucosamine phosphate | cytosol | 2.6.1.16, 5.3.1.19 | MGYG000311580_19_20519_18735 | -
D-Glucosamine 1-phosphate 1,6-phosphomutase | D-Glucosamine1-phosphate <=> D-Glucosamine phosphate | cytosol | 5.4.2.10 | MGYG000311580_19_21873_20545 | -
beta-D-Glucose 6-phosphate ketol-isomerase | beta-D-Glucose 6-phosphate <=> D-fructose-6-phosphate | cytosol | 5.3.1.9 | MGYG000311580_18_4418_5785 | -
alpha-D-Glucose 6-phosphate ketol-isomerase | D-glucose-6-phosphate <=> beta-D-Glucose 6-phosphate | cytosol | 5.3.1.9 | MGYG000311580_18_4418_5785 | -
alpha-D-Glucose 6-phosphate ketol-isomerase | 6-O-phosphonato-alpha-D-glucopyranose <=> 6-O-phosphonato-beta-D-fructofuranose | cytosol | 5.3.1.9 | MGYG000311580_18_4418_5785 | -

Subsystem: UDP-N-acetyl-D-glucosamine biosynthesis I